Secondary Metabolites: Leucine Biosynthesis (SMP0464785)

Organism: Escherichia coli O127:H6 str. E2348/69
Category: Metabolite Pathway / Metabolic
Propagated by homology from SMP0000996

Description:
Leucine biosynthesis involves a five-step conversion process starting with a 3-methyl-2-oxovaleric acid interacting with acetyl-CoA and a water molecule through a 2-isopropylmalate synthase resulting in Coenzyme A, hydrogen Ion and 2-isopropylmalic acid. The latter compound reacts with isopropylmalate isomerase which dehydrates the compound resulting in a Isopropylmaleate. This compound reacts with water through a isopropylmalate isomerase resulting in 3-isopropylmalate. This compound interacts with a NAD-driven D-malate / 3-isopropylmalate dehydrogenase results in 2-isopropyl-3-oxosuccinate. This compound interacts spontaneously with hydrogen resulting in the release of carbon dioxide and ketoleucine. Ketoleucine interacts in a reversible reaction with L-glutamic acid through a branched-chain amino-acid aminotransferase resulting in Oxoglutaric acid and L-leucine. 2-isopropylmalate synthase and terminal transaminase TyrB can both be suppressed by leucine. 2-keto-isovalerate and tyrosine can both inhibit the TyrB, which lead to absence of IlvE activity. Without IlvE activity, 2-ketoisocaproate could not convert to leucine since branched-chain amino-acid aminotransferase (IlvE) is the only enzyme to facilitate the reaction.

References:
PMID 1630901, PMID 9278503, PMID 16738553, PMID 2124684, PMID 9003442, PMID 8875643, PMID 9086278, PMID 9097040, PMID 3897211, PMID 392469, PMID 3550695, PMID 3521591, PMID 3907634, PMID 3308851